Methylglyoxal Metabolism in Rhodococcus fascians D188
Subsystem of EMBL GEMs Rhodococcus fascians D188, a genome-scale metabolic model of Rhodococcus fascians D188. It holds 3 reactions and 8 genes.
The model file names no subsystems; reactions are grouped by the subsystem or pathway that their identifiers have in BiGG, VMH, KEGG or MetaCyc, so a group may be only a fragment of its pathway.

1. Hydroxyacylglutathione hydrolase (GLYOX), EC 3.1.2.6
   H2O + (R)-S-Lactoylglutathione -> Reduced glutathione + H+ + D-Lactate  (cytosol)
   Genes: WP_032370475.1 or WP_032382546.1 or WP_032382945.1

2. Methylglyoxal synthase (MGSA), EC 4.2.3.3
   Dihydroxyacetone phosphate -> Methylglyoxal + Phosphate  (cytosol)
   Genes: J2S65_RS16540 (can also be spontaneous)

3. Aldose reductase (methylglyoxal) (ALR2), EC 1.1.1.-
   H+ + Methylglyoxal + NADPH -> Acetol + NADP+  (cytosol)
   Genes: WP_032381819.1 or WP_032382976.1 or WP_032383055.1 or WP_080729951.1

Genes: WP_032381819.1, WP_032382976.1, WP_032383055.1, WP_080729951.1, WP_032370475.1, WP_032382546.1, WP_032382945.1, J2S65_RS16540